A KEGG organism pathway
Organism: Mannheimia haemolytica M42548 (Prokaryotes > Bacteria > other Gammaproteobacteria > Mannheimia)
Projected from a reference pathway through KEGG orthologs, so not all of it need apply to this organism.

[Reactions]
- Lactosylceramide => Glucosylceramide. Lactosylceramide + H2O <=> Glucosylceramide + D-Galactose (R03355, EC 3.2.1.23). Catalysed by beta-galactosidase: lacZ (MHH_c02100).
- GM4 => Galactosylceramide. Galactosylceramide + N-Acetylneuraminate <=> GM4 + H2O (R04018, EC 3.2.1.18). Catalysed by sialidase-1: MHH_c21420.
- GM3 => Lactosylceramide. Lactosylceramide + N-Acetylneuraminate <=> GM3 + H2O (R03491, EC 3.2.1.18). Catalysed by sialidase-1: MHH_c21420.

Name of this pathway: Sphingolipid metabolism - Mannheimia haemolytica M42548
KEGG pathway mhx00600
Class: Metabolism > Lipid metabolism
